Cardiolipin Biosynthesis CL(i-14:0/a-15:0/i-22:0/i-18:0) (SMP0061455, PW062407)

Organism: Homo sapiens
Category: Metabolite Pathway / Disease

Summary:
Cardiolipin (CL) is an important component of the inner mitochondrial membrane where it constitutes about 20% of the total lipid composition. It is essential for the optimal function of numerous enzymes that are involved in mitochondrial energy metabolism. (Wikipedia) Cardiolipin biosynthesis occurs mainly in the mitochondria, but there also exists an alternative synthesis route for CDP-diacylglycerol that takes place in the endoplasmic reticulum. This second route may supplement this pathway. All membrane-localized enzymes are coloured dark green in the image. First, dihydroxyacetone phosphate (or glycerone phosphate) from glycolysis is used by the cytosolic enzyme glycerol-3-phosphate dehydrogenase [NAD(+)] to synthesize sn-glycerol 3-phosphate. Second, the mitochondrial outer membrane enzyme glycerol-3-phosphate acyltransferase esterifies an acyl-group to the sn-1 position of sn-glycerol 3-phosphate to form 1-acyl-sn-glycerol 3-phosphate (lysophosphatidic acid or LPA). Third, the enzyme 1-acyl-sn-glycerol-3-phosphate acyltransferase converts LPA into phosphatidic acid (PA or 1,2-diacyl-sn-glycerol 3-phosphate) by esterifying an acyl-group to the sn-2 position of the glycerol backbone. PA is then transferred to the inner mitochondrial membrane to continue cardiolipin synthesis. Fourth, magnesium-dependent phosphatidate cytidylyltransferase catalyzes the conversion of PA into CDP-diacylglycerol. Fifth, CDP-diacylglycerol--glycerol-3-phosphate 3-phosphatidyltransferase synthesizes phosphatidylglycerophosphate (PGP). Sixth, phosphatidylglycerophosphatase and protein-tyrosine phosphatase dephosphorylates PGP to form phosphatidylglycerol (PG). Last, cardiolipin synthase catalyzes the synthesis of cardiolipin by transferring a phosphatidyl group from a second CDP-diacylglycerol to PG. It requires a divalent metal cation cofactor. Newly synthesized cardiolipins undergo remodeling, a process carried out by the enzyme tafazzin. A mutated tafazzin gene disrupts this post-synthetic remodeling and causes Barth syndrome (BTHS), an X-linked human disease (PMID: 16973164). BTHS patients seem to lack acyl specificity and consequently, many potential cardiolipin species can exist (PMID: 16226238).

Proteins:
Phosphatidate cytidylyltransferase 2 (CDS2, O95674); Cardiolipin synthase (CRLS1, Q9UJA2); CDP-diacylglycerol--glycerol-3-phosphate 3-phosphatidyltransferase, mitochondrial (PGS1, Q32NB8); Glycerol-3-phosphate acyltransferase 1, mitochondrial (GPAM, Q9HCL2); Glycerol-3-phosphate dehydrogenase [NAD(+)], cytoplasmic (GPD1, P21695); Phosphatidylglycerophosphatase and protein-tyrosine phosphatase 1 (PTPMT1, Q8WUK0); 1-acyl-sn-glycerol-3-phosphate acyltransferase epsilon (AGPAT5, Q9NUQ2)

Metabolites:
Anteisopentadecanoyl-CoA; CDP-DG(i-14:0/a-15:0); CDP-DG(i-22:0/i-18:0); CL(i-14:0/a-15:0/i-22:0/i-18:0); Coenzyme A; Cytidine monophosphate; Cytidine triphosphate; Dihydroxyacetone phosphate; Glycerol 3-phosphate; Hydrogen Ion; Isotetradecanoyl-CoA; LPA(i-14:0/0:0); NAD; NADH; PA(i-14:0/a-15:0); PG(i-14:0/a-15:0); PGP(i-14:0/a-15:0); Phosphate; Pyrophosphate; Water

Steps:
1. NADH + Dihydroxyacetone phosphate + Hydrogen Ion => NAD + Glycerol 3-phosphate; enzyme: Glycerol-3-phosphate dehydrogenase [NAD(+)], cytoplasmic (GPD1)
2. Isotetradecanoyl-CoA + Glycerol 3-phosphate => Coenzyme A + LPA(i-14:0/0:0); enzyme: Glycerol-3-phosphate acyltransferase 1, mitochondrial (GPAM)
3. LPA(i-14:0/0:0) + Anteisopentadecanoyl-CoA => Coenzyme A + PA(i-14:0/a-15:0); enzyme: 1-acyl-sn-glycerol-3-phosphate acyltransferase epsilon (AGPAT5)
4. Cytidine triphosphate + PA(i-14:0/a-15:0) => CDP-DG(i-14:0/a-15:0) + Pyrophosphate; enzyme: Phosphatidate cytidylyltransferase 2 (CDS2); EC 2.7.7.41
5. CDP-DG(i-14:0/a-15:0) + Glycerol 3-phosphate => Cytidine monophosphate + PGP(i-14:0/a-15:0); enzyme: CDP-diacylglycerol--glycerol-3-phosphate 3-phosphatidyltransferase, mitochondrial (PGS1); EC 2.7.8.5
6. Water + PGP(i-14:0/a-15:0) => PG(i-14:0/a-15:0) + Phosphate; enzyme: Phosphatidylglycerophosphatase and protein-tyrosine phosphatase 1 (PTPMT1)
7. CDP-DG(i-22:0/i-18:0) + PG(i-14:0/a-15:0) => Cytidine monophosphate + CL(i-14:0/a-15:0/i-22:0/i-18:0); enzyme: Cardiolipin synthase (CRLS1)

Linked pathways:
Glycolysis via Dihydroxyacetone phosphate

References:
PMID 16678169, PMID 21173190, PMID 22409430, PMID 18238778, PMID 16460752, PMID 24549054, PMID 7772607, PMID 14702039, PMID 17974005